The Consensus Genome-Scale Metabolic Model of Yeast (vttresearch/Comp2GPR): Glutathione metabolism
Organism: Saccharomyces cerevisiae S288C
27 reactions and 18 genes.

1. hydrogen peroxide reductase (thioredoxin) (r_0552), EC 1.11.1.15
   H+ + hydrogen peroxide + TRX1 -> 2 H2O + TRX1 disulphide  (peroxisome)
   Evidence: PMID 14640681
   Note: MetaNetX ID curated (PR #220) | model.S(608,437) curated (PR #222)

2. thioredoxin (r_1037), EC 1.11.1.15
   H+ + hydrogen peroxide + TRX1 -> 2 H2O + TRX1 disulphide  (nucleus)
   Evidence: PMID 12730197
   Note: MetaNetX ID curated (PR #220) | model.S(607,795) curated (PR #222)

3. Glutathione S-transferase 1 (EC 2.5.1.18) (GST-I) (r_4199)
   RX + glutathione <-> HX + R-S-glutathione  (endoplasmic reticulum)
   Genes: GTT1 [YIR038C]
   Note: added after new annotation (PR #142) | MetaNetX ID curated (PR #220)

4. Glutathione S-transferase omega-like 2 (EC 2.5.1.18) (Extracellular mutant protein 4) (Glutathione-dependent dehydroascorbate reductase) (EC 1.8.5.1) (r_4207)
   RX + glutathione <-> HX + R-S-glutathione  (peroxisome)
   Genes: GTO1 [YGR154C]
   Note: added after new annotation (PR #142) | MetaNetX ID curated (PR #220)

5. Glutathione S-transferase omega-like 2 (EC 2.5.1.18) (Extracellular mutant protein 4) (Glutathione-dependent dehydroascorbate reductase) (EC 1.8.5.1) (r_4209)
   2 glutathione + dehydroascorbate <-> glutathione disulfide + ascorbate  (peroxisome)
   Genes: GTO1 [YGR154C]
   Note: added after new annotation (PR #142) | MetaNetX ID curated (PR #220)

6. Cys-Gly metallodipeptidase DUG1 (EC 3.4.13.-) (Deficient in utilization of glutathione protein 1) (GSH degradosomal complex subunit DUG1) (r_4215)
   H2O + R-S-Cysteinylglycine <-> L-glycine + S-Substituted L-cysteine  (cytoplasm)
   Note: added after new annotation (PR #142)

7. glutathione synthetase (r_0485), EC 6.3.2.3
   ATP + L-gamma-glutamyl-L-cysteine + L-glycine -> ADP + glutathione + H+ + phosphate  (cytoplasm)
   Genes: GSH2 [YOL049W]

8. g-glutamyltransferase (r_0457), EC 2.3.2.2, 3.4.19.13
   glutathione + L-alanine -> L-cysteinylglycine + L-gamma-glutamyl-L-alanine  (cytoplasm)

9. L-cysteinylglycine dipeptidase (r_4214), EC 3.4.13.-
   H2O + L-cysteinylglycine <-> L-cysteine + L-glycine  (cytoplasm)
   Genes: DUG1 [YFR044C]
   Note: added after new annotation (PR #142)

10. gamma-glutamylcysteine synthetase (r_0460), EC 6.3.2.2
   ATP + L-cysteine + L-glutamate -> ADP + H+ + L-gamma-glutamyl-L-cysteine + phosphate  (cytoplasm)
   Genes: GSH1 [YJL101C]

11. Deaminated glutathione amidase (dGSH amidase) (EC 3.5.1.-) (Nitrilase homolog 1) (r_4260)
   H2O + N-(4-oxoglutarate)-L-cysteinylglycine <-> 2-oxoglutarate + L-cysteinylglycine  (cytoplasm)
   Genes: NIT2 [YJL126W]
   Note: added after new annotation (PR #142)

12. glutathione peridoxase (r_0483), EC 1.11.1.15, 1.11.1.9
   2 glutathione + hydrogen peroxide -> glutathione disulfide + 2 H2O  (cytoplasm)
   Genes: GRX2 [YDR513W] or GRX1 [YCL035C] or URE2 [YNL229C] or GPX1 [YKL026C]
   Note: rxnDirection curated (PR #227)

13. glutathione oxidoreductase (r_0481), EC 1.8.1.7
   glutathione disulfide + H+ + NADPH -> 2 glutathione + NADP(+)  (cytoplasm)

14. (5-glutamyl)-peptide:amino-acid 5-glutamyltransferase (r_4171), EC 3.4.-.-
   glutathione + H2O -> L-cysteinylglycine + L-glutamate  (cytoplasm)
   Genes: (DUG3 [YNL191W] and DUG2 [YBR281C]) or ECM38 [YLR299W]
   Note: added after new annotation (PR #142)

15. Glutathione-specific gamma-glutamylcyclotransferase (Gamma-GCG) (EC 4.3.2.-) (r_4188)
   glutathione -> L-cysteinylglycine + 5-oxo-L-proline  (cytoplasm)
   Genes: GCG1 [YER163C]
   Note: added after new annotation (PR #142)

16. 5-oxo-L-proline amidohydrolase (ATP-hydrolysing) (r_4205), EC 3.5.2.9
   ATP + 2 H2O + 5-oxo-L-proline -> ADP + H+ + L-glutamate + phosphate  (cytoplasm)
   Genes: OXP1 [YKL215C]
   Note: added after new annotation (PR #142) | MetaNetX ID curated (PR #220)

17. Glutathione S-transferase 1 (EC 2.5.1.18) (GST-I) (r_4200)
   glutathione + RX <-> HX + R-S-glutathione  (cytoplasm)
   Genes: GRX2 [YDR513W] or GTO3 [YMR251W] or GTO1 [YGR154C] or GTT1 [YIR038C] or GRX1 [YCL035C] or GTT2 [YLL060C] or ECM4 [YKR076W]
   Note: added after new annotation (PR #142) | MetaNetX ID curated (PR #220)

18. glutathione:dehydroascorbate oxidoreductase (r_4208), EC 2.5.1.18, 1.8.5.1
   2 glutathione + dehydroascorbate <-> glutathione disulfide + ascorbate  (cytoplasm)
   Genes: GTO1 [YGR154C] or ECM4 [YKR076W]
   Note: added after new annotation (PR #142) | MetaNetX ID curated (PR #220)

19. Deaminated glutathione amidase (dGSH amidase) (EC 3.5.1.-) (Nitrilase homolog 1) (r_4261)
   H2O + N-(4-oxoglutarate)-L-cysteinylglycine <-> 2-oxoglutarate + L-cysteinylglycine  (mitochondrion)
   Genes: NIT2 [YJL126W]
   Note: added after new annotation (PR #142)

20. S-adenosylmethioninamine:cadaverine 3-aminopropyltransferase (r_4752), EC 2.5.1.16
   S-adenosylmethioninamine + cadaverine -> 5'-S-methyl-5'-thioadenosine + H+ + aminopropylcadaverine  (cytoplasm)
   Note: New rxns from databases curation (PR #304)

21. glutathione oxidoreductase (r_0482), EC 1.8.1.7
   glutathione disulfide + H+ + NADPH -> 2 glutathione + NADP(+)  (mitochondrion)
   Evidence: PMID 14672937

22. glutathione peroxidase, mitochondria (r_0484)
   2 glutathione + hydrogen peroxide -> glutathione disulfide + 2 H2O  (mitochondrion)
   Genes: GRX2 [YDR513W]
   Evidence: PMID 12138088
   Note: rxnDirection curated (PR #227)

23. Glutathione S-transferase 1 (EC 2.5.1.18) (GST-I) (r_4201)
   glutathione + RX <-> HX + R-S-glutathione  (mitochondrion)
   Genes: GRX2 [YDR513W] or GTT1 [YIR038C] or GTT2 [YLL060C]
   Note: added after new annotation (PR #142) | MetaNetX ID curated (PR #220)

24. hydrogen peroxide reductase (thioredoxin) (r_0550), EC 1.11.1.15
   H+ + hydrogen peroxide + TRX1 -> 2 H2O + TRX1 disulphide  (cytoplasm)
   Evidence: PMID 15210711
   Note: MetaNetX ID curated (PR #220) | model.S(601,435) curated (PR #222)

25. thioredoxin reductase (NADPH) (r_1038), EC 1.8.1.9
   NADPH + TRX1 disulphide -> NADP(+) + TRX1  (cytoplasm)
   Note: alternative MetaNetX ID MNXR137353 (PR #220) | model.S(601,796) curated (PR #222)

26. hydrogen peroxide reductase (thioredoxin) (r_0551), EC 1.11.1.15
   H+ + hydrogen peroxide + TRX1 -> 2 H2O + TRX1 disulphide  (mitochondrion)
   Evidence: PMID 10821871
   Note: MetaNetX ID curated (PR #220) | model.S(606,436) curated (PR #222)

27. thioredoxin reductase (NADPH) (r_1039), EC 1.8.1.7, 1.8.1.9
   NADPH + TRX1 disulphide -> NADP(+) + TRX1  (mitochondrion)
   Evidence: PMID 15701801
   Note: alternative MetaNetX ID MNXR137353 (PR #220) | model.S(606,797) curated (PR #222)